2-Acyl-sn-glycero-3-phosphoglycerol (N-C18:1) metabolism (SMP0682774)

Organism: Mycoplasma arthritidis
Category: Metabolite Pathway / Metabolic
Propagated by homology from SMP0653543

Description:
The metabolism of 1-Acyl-sn-glycero-3-phosphoethanolamine compounds represents a tightly coordinated sequence of biosynthetic and degradative processes that connect lipid metabolism with central carbon pathways such as glycolysis. The pathway typically begins with the formation of glycerol 3-phosphate, generated through the NADPH-dependent reduction of dihydroxyacetone phosphate (DHAP) by glycerol-3-phosphate dehydrogenase, linking the lipid pathway to glycolytic intermediates. This glycerol 3-phosphate then serves as a foundational scaffold for phospholipid biosynthesis. In the first acylation step, glycerol-3-phosphate acyltransferase transfers an acyl group from a corresponding acyl-CoA (such as lauroyl-, myristoyl-, or palmitoyl-CoA) to the sn-1 position, producing a lysophosphatidic acid (LysoPA) species. A second acyl chain, typically unsaturated, is added at the sn-2 position by 1-acylglycerol-3-phosphate O-acyltransferase, forming a fully acylated phosphatidic acid (PA). This PA is then activated by CDP-diglyceride synthetase using cytidine triphosphate (CTP) to yield CDP-diacylglycerol (CDP-DG), a key intermediate in the biosynthesis of phospholipids. Through the action of phosphatidylserine synthase, L-serine is incorporated to form phosphatidylserine (PS), which is subsequently decarboxylated by phosphatidylserine decarboxylase to produce phosphatidylethanolamine (PE). This PE can then undergo N-acylation of its ethanolamine headgroup, catalyzed by phospholipase A1, which transfers an additional acyl group (often saturated) from an acyl-CoA to form 1-Acyl-sn-glycero-3-phosphoethanolamine (N-acyl-PE). At this point, the N-acyl-PE molecule may function as a membrane-associated signaling or structural lipid. However, it can also be routed back into central metabolism. Glycerophosphoryl diester phosphodiesterase hydrolyzes the compound to yield 1-acyl-sn-glycerol 3-phosphate, ethanolamine, and a proton. The liberated ethanolamine is further catabolized by ethanolamine ammonia-lyase, which converts it into acetaldehyde and ammonia. Acetaldehyde is then oxidized by acetaldehyde dehydrogenase in the presence of NAD⁺ and Coenzyme A to form acetyl-CoA, a core metabolic intermediate that feeds directly into the TCA cycle or glycolysis via the acetyl-CoA.